Path2Models BMID000000141504: Primary bile acid biosynthesis
Organism: Francisella tularensis subsp. holarctica (strain OSU18)
2 reactions and 1 gene.
The model assigns no subsystems; reactions are grouped by the KEGG pathway of their KEGG reaction, so a group may be only a fragment of its pathway. Arrows are two-way because the pipeline did not curate directions.

1. Glycocholate amidohydrolase (MNXR5927_i), EC 3.5.1.24
   glycocholate + H2O <=> glycine + cholate  (intracellular)
   Genes: FTH_0713

2. Taurocholate amidohydrolase (MNXR35763_i), EC 3.5.1.24
   H2O + Taurocholate <=> taurine + cholate  (intracellular)
   Genes: FTH_0713